Xenobiotics metabolism in Escherichia coli 3 4870
Subsystem of AGORA2 Escherichia coli 3 4870, a genome-scale metabolic model of Escherichia coli 3 4870, version 2.01. It holds 37 reactions and 40 genes.

- 2-Aryl-2-methylmalonate + H+ <-> 2-Arylpropionate + CO2 in the cytosol. 2-Aryl-2-methylmalonate carboxy-lyase, encoded by BC29_RS09530 or WP_001283490.1.
- Aldophosphamide + H+ + NADH <-> Alcophosphamide + NAD+ in the cytosol. alcophosphamide:NAD+ oxidoreductase, encoded by BC29_RS03885 or BC29_RS16120 or BC29_RS22070 or BC29_RS14655 or BC29_RS00335.
- H2O + NAD+ + o-Formylbenzoic acid <-> 2 H+ + NADH + Phthalate in the cytosol. 2-carboxybenzaldehyde dehydrogenase, encoded by WP_000799956.1 or BC29_RS04830.
- Cyclohexylamine + H2O + O2 -> Cyclohexanone + Hydrogen peroxide + Ammonium in the cytosol. Cyclohexylamine:oxygen oxidoreductase (deaminating), encoded by WP_001094279.1 or BC29_RS08605.
- (1-Hydroxycyclohexan-1-yl)acetyl-CoA <-> Acetyl-CoA + Cyclohexanone + H+ in the cytosol. (1-Hydroxycyclohexan-1-yl)acetyl-CoA cyclohexanone-lyase, encoded by BC29_RS21935 or WP_001013510.1.
- 6-Oxohexanoate + H+ <-> Cyclohexan-1,2-dione + H2O in the cytosol. cyclohexane-1,2-dione acylhydrolase (decyclizing), encoded by BC29_RS10860.
- cis-2-Chlorodienelactone <-> trans-2-Chlorodienelactone in the cytosol. cis-2-Chloro-4-carboxymethylenebut-2-en-1,4-olide cis-trans-isomerase, encoded by BC29_RS10865 or WP_001303591.1.
- cis-3-Chloro-2-propene-1-ol + NAD+ <-> cis-3-Chloroallyl aldehyde + H+ + NADH in the cytosol. cis-3-Chloro-2-propene-1-ol:NAD+ oxidoreductase, encoded by BC29_RS03885 or BC29_RS16120 or BC29_RS14655 or BC29_RS22070 or BC29_RS00335.
- Cephalosporin C + H2O <-> Acetate + Deacetylcephalosporin C + H+ in the cytosol. Cephalosporin-C acetylhdrolase, encoded by WP_072140340.1.
- Dichloromethane + H2O <-> 2 Hydrochloric Acid + formaldehyde in the cytosol. Dichloromethane chloride-lyase (chloride-hydrolysing), encoded by BC29_RS02565 or WP_000281680.1 or BC29_RS06510.
- formaldehyde + Mycothiol + NAD+ <-> H+ + NADH + S-Formylmycothiol in the cytosol. formaldehyde:NAD+ oxidoreductase (mycothiol-formylating), encoded by WP_000799956.1 or BC29_RS04830.
- 5,6-Dihydro-5-fluorouracil + H2O <-> alpha-Fluoro-beta-ureidopropionic acid + H+ in the cytosol. 5,6-dihydro-5-fluorouracil amidohydrolase, encoded by BC29_RS00845.
- 5-Deoxy-5-fluorocytidine + H2O + H+ <-> 5-Deoxy-5-fluorouridine + Ammonium in the cytosol. 5-deoxy-5-fluorocytidine aminohydrolase, encoded by BC29_RS21040.
- H2O + N-Formimino-L-aspartate <-> N-Formyl-L-aspartate + Ammonium in the cytosol. N-Formimino-L-aspartate iminohydrolase, encoded by BC29_RS21105.
- 5-Fluorodeoxyuridine + ATP <-> 5-Fluorodeoxyuridine monophosphate + ADP in the cytosol. ATP:5-fluorodeoxyuridine 5-phosphotransferase, encoded by WP_001173673.1.
- 5-Fluorouridine + ATP <-> 5-Fluorouridine monophosphate + ADP in the cytosol. ATP:5-fluorouridine 5-phosphotransferase, encoded by WP_000808389.1 or BC29_RS07770.
- 5-Fluorouracil + H+ + 5-Phospho-alpha-D-ribose 1-diphosphate <-> 5-Fluorouridine monophosphate + Diphosphate in the cytosol. 5-fluorouridine monophosphate:diphosphate phospho-alpha-D-ribosyl-transferase, encoded by WP_000334221.1 or BC29_RS09800.
- ATP + Guanidinoethyl methyl phosphate <-> ADP + H+ + N-Phosphoguanidinoethyl methyl phosphate in the cytosol. ATP:guanidinoethyyl-methyl-phosphate phosphotransferase, encoded by WP_000529576.1 or BC29_RS08975.
- 3-Hydroxyaminophenol <-> Aminohydroquinone in the cytosol. 3-(hydroxyamino)phenol hydroxymutase, encoded by WP_010904532.1.
- 4-Hydroxybenzoylformate + H+ <-> 4-Hydroxybenzaldehyde (iJN746) + CO2 in the cytosol. 4-Hydroxybenzoylformate carboxy-lyase, encoded by BC29_RS12845.
- Chloral Hydrate + H+ + NADH -> Trichloroethanol + H2O + NAD+ in the cytosol. Trichloroethanol:NAD+ Oxidoreductase (EC 1.1.1.1), encoded by BC29_RS14655 or BC29_RS22070 or BC29_RS00335 or BC29_RS16120 or BC29_RS03885. KEGG R07105.
- 2-Hydroxy-4-hydroxymethyl-benzaldehyde + H2O + NAD+ <-> 4-Hydroxymethylsalicylate + 2 H+ + NADH in the cytosol. 4-Hydroxymethylsalicylaldehyde: NAD+ Oxidoreductase, encoded by WP_000799956.1 or BC29_RS04830.
- 1-Hydroxy-2-naphthaldehyde + H2O + NAD+ <-> 1-Hydroxy-2-naphthoate + 2 H+ + NADH in the cytosol. 1-Hydroxy-2-naphthaldehyde: NAD+ Oxidoreductase, encoded by BC29_RS04830 or WP_000799956.1.
- 6-Oxo-2-hydroxycyclohexane-1-carboxyl-CoA + H2O <-> 3-Hydroxypimelyl-CoA + H+ in the cytosol. 2-hydroxy-6-oxocyclohexane-1-carbonyl-CoA hydrolase (decyclizing), encoded by BC29_RS21920 or BC29_RS10775.
- 4-Hydroxy-5-phenyltetrahydro-1,3-oxazin-2-one + NAD+ <-> 5-Phenyl-1,3-oxazinane-2,4-dione + H+ + NADH in the cytosol. 4-hydroxy-5-phenyltetrahydro-1,3-oxazin-2-one:NAD+ oxidoreductase, encoded by BC29_RS22070 or BC29_RS14655 or BC29_RS00335 or BC29_RS16120 or BC29_RS03885.
- 3-Isopropylbut-3-enoyl-CoA + H2O <-> 3-Isopropylbut-3-enoic acid + CoA + 2 H+ in the cytosol. 3-Isopropylbut-3-enoyl-CoA thioesterase, encoded by BC29_RS21920 or BC29_RS10775.
- 2-Oxocyclohexane-1-carbonyl-CoA + H2O <-> 2 H+ + Pimeloyl-CoA in the cytosol. 2-Ketocyclohexane-1-carboxyl-CoA Hydrolase, encoded by BC29_RS10775 or BC29_RS21920.
- ATP + Deoxy-5-methylcytidylate <-> 5-Methyldeoxycytidine diphosphate + ADP in the cytosol. ATP:5-methyldeoxycytidine-5-phosphate phosphotransferase, encoded by WP_000224573.1.
- H2O + 2-Hydroxy-3-methylbenzaldehyde + NAD+ <-> 3-Methylsalicylate + 2 H+ + NADH in the cytosol. 3-Methylsalicylaldehyde: NAD+ Oxidoreductase, encoded by WP_000799956.1 or BC29_RS04830.
- 1-Naphthaldehyde + H2O + NAD+ <-> alpha-Naphthoic acid + 2 H+ + NADH in the cytosol. 1-Naphthaldehyde: NAD+ Oxidoreductase, encoded by WP_000799956.1 or BC29_RS04830.
- 2-Naphthaldehyde + H2O + NAD+ <-> beta-Naphthoic acid + 2 H+ + NADH in the cytosol. 2-Naphthaldehyde: NAD+ Oxidoreductase, encoded by BC29_RS04830 or WP_000799956.1.
- H2O + Penicillin <-> H+ + Penicilloic acid in the cytosol. Penicillin hydrolase, encoded by BC29_RS00845.
- H2O + Penicillin G -> Benzylpenicilloic acid + H+ in the cytosol. Penicillin G Hydrolase, encoded by BC29_RS00845.
- 2-Phenyl-1,3-propanediol monocarbamate + NAD+ <-> 3-Carbamoyl-2-phenylpropionaldehyde + H+ + NADH in the cytosol. 2-phenyl-1,3-propanediol monocarbamate:NAD+ oxidoreductase, encoded by BC29_RS22070 or BC29_RS14655 or BC29_RS00335 or BC29_RS16120 or BC29_RS03885.
- NAD+ + trans-3-Chloro-2-propene-1-ol <-> H+ + NADH + trans-3-Chloroallyl aldehyde in the cytosol. trans-3-Chloro-2-propene-1-ol:NAD+ oxidoreductase, encoded by BC29_RS00335 or BC29_RS22070 or BC29_RS14655 or BC29_RS03885 or BC29_RS16120.
- 6-Thioinosine 5-monophosphate + H2O + NAD+ <-> 6-Thioxanthine 5-monophosphate + H+ + NADH in the cytosol. 6-thioinosine 5-monophosphate:NAD+ oxidoreductase, encoded by WP_001299507.1.
- ATP + Viomycin <-> ADP + H+ + O-Phosphoviomycin in the cytosol. ATP:viomycin O-phosphotransferase, encoded by BC29_RS17960 or WP_000002907.1 or BC29_RS01405 or WP_000024297.1.